One subsystem of Model Exported from COBRA Toolbox (hongzhonglu/yeast_GEM_multi_omics_analysis), a genome-scale metabolic model of Saccharomyces cerevisiae S288C: 166 reactions and 17 genes (part 2 of 2).

82. PE (1-16:0, 2-18:1) diacylglycerol (1-16:0, 2-18:1) acyltransferase, ER membrane
   diglyceride (1-16:0, 2-18:1) + phosphatidylethanolamine (1-16:0, 2-18:1) <-> triglyceride (1-16:0, 2-18:1, 3-18:1) + 1-acylglycerophosphoethanolamine (16:0)  (cytoplasm)
   Genes: LRO1 [YNR008W]

83. PE (1-16:1, 2-18:1) diacylglycerol (1-16:0, 2-18:1) acyltransferase, ER membrane
   diglyceride (1-16:0, 2-18:1) + phosphatidylethanolamine (1-16:1, 2-18:1) <-> triglyceride (1-16:0, 2-18:1, 3-18:1) + 1-acylglycerophosphoethanolamine (16:1)  (cytoplasm)
   Genes: LRO1 [YNR008W]

84. PE (1-18:0, 2-18:1) diacylglycerol (1-16:0, 2-18:1) acyltransferase, ER membrane
   diglyceride (1-16:0, 2-18:1) + phosphatidylethanolamine (1-18:0, 2-18:1) <-> triglyceride (1-16:0, 2-18:1, 3-18:1) + 1-acylglycerophosphoethanolamine (18:0)  (cytoplasm)
   Genes: LRO1 [YNR008W]

85. PE (1-18:1, 2-18:1) diacylglycerol (1-16:0, 2-18:1) acyltransferase, ER membrane
   diglyceride (1-16:0, 2-18:1) + phosphatidylethanolamine (1-18:1, 2-18:1) <-> triglyceride (1-16:0, 2-18:1, 3-18:1) + 1-acylglycerophosphoethanolamine (18:1)  (cytoplasm)
   Genes: LRO1 [YNR008W]

86. PC (1-16:0, 2-18:1) diacylglycerol (1-16:0, 2-18:1) acyltransferase, ER membrane
   diglyceride (1-16:0, 2-18:1) + phosphatidylcholine (1-16:0, 2-18:1) <-> triglyceride (1-16:0, 2-18:1, 3-18:1) + 1-acylglycerophosphocholine (16:0)  (cytoplasm)
   Genes: LRO1 [YNR008W]

87. PC (1-16:1, 2-18:1) diacylglycerol (1-16:0, 2-18:1) acyltransferase, ER membrane
   diglyceride (1-16:0, 2-18:1) + phosphatidylcholine (1-16:1, 2-18:1) <-> triglyceride (1-16:0, 2-18:1, 3-18:1) + 1-acylglycerophosphocholine (16:1)  (cytoplasm)
   Genes: LRO1 [YNR008W]

88. PC (1-18:0, 2-18:1) diacylglycerol (1-16:0, 2-18:1) acyltransferase, ER membrane
   diglyceride (1-16:0, 2-18:1) + phosphatidylcholine (1-18:0, 2-18:1) <-> triglyceride (1-16:0, 2-18:1, 3-18:1) + 1-acylglycerophosphocholine (18:0)  (cytoplasm)
   Genes: LRO1 [YNR008W]

89. PC (1-18:0, 2-16:1) diacylglycerol (1-16:1, 2-18:1) acyltransferase, ER membrane
   diglyceride (1-16:1, 2-18:1) + phosphatidylcholine (1-18:0, 2-16:1) <-> triglyceride (1-16:1, 2-18:1, 3-16:1) + 1-acylglycerophosphocholine (18:0)  (cytoplasm)
   Genes: LRO1 [YNR008W]

90. PE (1-16:0, 2-16:1) diacylglycerol (1-16:1, 2-18:1) acyltransferase, ER membrane
   diglyceride (1-16:1, 2-18:1) + phosphatidylethanolamine (1-16:0, 2-16:1) <-> triglyceride (1-16:1, 2-18:1, 3-16:1) + 1-acylglycerophosphoethanolamine (16:0)  (cytoplasm)
   Genes: LRO1 [YNR008W]

91. PE (1-16:1, 2-16:1) diacylglycerol (1-16:1, 2-18:1) acyltransferase, ER membrane
   diglyceride (1-16:1, 2-18:1) + phosphatidylethanolamine (1-16:1, 2-16:1) <-> triglyceride (1-16:1, 2-18:1, 3-16:1) + 1-acylglycerophosphoethanolamine (16:1)  (cytoplasm)
   Genes: LRO1 [YNR008W]

92. PE (1-18:0, 2-16:1) diacylglycerol (1-16:1, 2-18:1) acyltransferase, ER membrane
   diglyceride (1-16:1, 2-18:1) + phosphatidylethanolamine (1-18:0, 2-16:1) <-> triglyceride (1-16:1, 2-18:1, 3-16:1) + 1-acylglycerophosphoethanolamine (18:0)  (cytoplasm)
   Genes: LRO1 [YNR008W]

93. PE (1-18:1, 2-16:1) diacylglycerol (1-16:1, 2-18:1) acyltransferase, ER membrane
   diglyceride (1-16:1, 2-18:1) + phosphatidylethanolamine (1-18:1, 2-16:1) <-> triglyceride (1-16:1, 2-18:1, 3-16:1) + 1-acylglycerophosphoethanolamine (18:1)  (cytoplasm)
   Genes: LRO1 [YNR008W]

94. PC (1-16:0, 2-16:1) diacylglycerol (1-16:1, 2-18:1) acyltransferase, ER membrane
   diglyceride (1-16:1, 2-18:1) + phosphatidylcholine (1-16:0, 2-16:1) <-> triglyceride (1-16:1, 2-18:1, 3-16:1) + 1-acylglycerophosphocholine (16:0)  (cytoplasm)
   Genes: LRO1 [YNR008W]

95. PC (1-16:1, 2-16:1) diacylglycerol (1-16:1, 2-18:1) acyltransferase, ER membrane
   diglyceride (1-16:1, 2-18:1) + phosphatidylcholine (1-16:1, 2-16:1) <-> triglyceride (1-16:1, 2-18:1, 3-16:1) + 1-acylglycerophosphocholine (16:1)  (cytoplasm)
   Genes: LRO1 [YNR008W]

96. PC (1-18:1, 2-16:1) diacylglycerol (1-16:1, 2-18:1) acyltransferase, ER membrane
   diglyceride (1-16:1, 2-18:1) + phosphatidylcholine (1-18:1, 2-16:1) <-> triglyceride (1-16:1, 2-18:1, 3-16:1) + 1-acylglycerophosphocholine (18:1)  (cytoplasm)
   Genes: LRO1 [YNR008W]

97. PC (1-18:1, 2-18:1) diacylglycerol (1-16:1, 2-18:1) acyltransferase, ER membrane
   diglyceride (1-16:1, 2-18:1) + phosphatidylcholine (1-18:1, 2-18:1) <-> triglyceride (1-16:1, 2-18:1, 3-18:1) + 1-acylglycerophosphocholine (18:1)  (cytoplasm)
   Genes: LRO1 [YNR008W]

98. PE (1-16:0, 2-18:1) diacylglycerol (1-16:1, 2-18:1) acyltransferase, ER membrane
   diglyceride (1-16:1, 2-18:1) + phosphatidylethanolamine (1-16:0, 2-18:1) <-> triglyceride (1-16:1, 2-18:1, 3-18:1) + 1-acylglycerophosphoethanolamine (16:0)  (cytoplasm)
   Genes: LRO1 [YNR008W]

99. PE (1-16:1, 2-18:1) diacylglycerol (1-16:1, 2-18:1) acyltransferase, ER membrane
   diglyceride (1-16:1, 2-18:1) + phosphatidylethanolamine (1-16:1, 2-18:1) <-> triglyceride (1-16:1, 2-18:1, 3-18:1) + 1-acylglycerophosphoethanolamine (16:1)  (cytoplasm)
   Genes: LRO1 [YNR008W]

100. PE (1-18:0, 2-18:1) diacylglycerol (1-16:1, 2-18:1) acyltransferase, ER membrane
   diglyceride (1-16:1, 2-18:1) + phosphatidylethanolamine (1-18:0, 2-18:1) <-> triglyceride (1-16:1, 2-18:1, 3-18:1) + 1-acylglycerophosphoethanolamine (18:0)  (cytoplasm)
   Genes: LRO1 [YNR008W]

101. PE (1-18:1, 2-18:1) diacylglycerol (1-16:1, 2-18:1) acyltransferase, ER membrane
   diglyceride (1-16:1, 2-18:1) + phosphatidylethanolamine (1-18:1, 2-18:1) <-> triglyceride (1-16:1, 2-18:1, 3-18:1) + 1-acylglycerophosphoethanolamine (18:1)  (cytoplasm)
   Genes: LRO1 [YNR008W]

102. PC (1-16:0, 2-18:1) diacylglycerol (1-16:1, 2-18:1) acyltransferase, ER membrane
   diglyceride (1-16:1, 2-18:1) + phosphatidylcholine (1-16:0, 2-18:1) <-> triglyceride (1-16:1, 2-18:1, 3-18:1) + 1-acylglycerophosphocholine (16:0)  (cytoplasm)
   Genes: LRO1 [YNR008W]

103. PC (1-16:1, 2-18:1) diacylglycerol (1-16:1, 2-18:1) acyltransferase, ER membrane
   diglyceride (1-16:1, 2-18:1) + phosphatidylcholine (1-16:1, 2-18:1) <-> triglyceride (1-16:1, 2-18:1, 3-18:1) + 1-acylglycerophosphocholine (16:1)  (cytoplasm)
   Genes: LRO1 [YNR008W]

104. PC (1-18:0, 2-18:1) diacylglycerol (1-16:1, 2-18:1) acyltransferase, ER membrane
   diglyceride (1-16:1, 2-18:1) + phosphatidylcholine (1-18:0, 2-18:1) <-> triglyceride (1-16:1, 2-18:1, 3-18:1) + 1-acylglycerophosphocholine (18:0)  (cytoplasm)
   Genes: LRO1 [YNR008W]

105. PC (1-18:0, 2-16:1) diacylglycerol (1-18:0, 2-18:1) acyltransferase, ER membrane
   diglyceride (1-18:0, 2-18:1) + phosphatidylcholine (1-18:0, 2-16:1) <-> triglyceride (1-18:0, 2-18:1, 3-16:1) + 1-acylglycerophosphocholine (18:0)  (cytoplasm)
   Genes: LRO1 [YNR008W]

106. PE (1-16:0, 2-16:1) diacylglycerol (1-18:0, 2-18:1) acyltransferase, ER membrane
   diglyceride (1-18:0, 2-18:1) + phosphatidylethanolamine (1-16:0, 2-16:1) <-> triglyceride (1-18:0, 2-18:1, 3-16:1) + 1-acylglycerophosphoethanolamine (16:0)  (cytoplasm)
   Genes: LRO1 [YNR008W]

107. PE (1-16:1, 2-16:1) diacylglycerol (1-18:0, 2-18:1) acyltransferase, ER membrane
   diglyceride (1-18:0, 2-18:1) + phosphatidylethanolamine (1-16:1, 2-16:1) <-> triglyceride (1-18:0, 2-18:1, 3-16:1) + 1-acylglycerophosphoethanolamine (16:1)  (cytoplasm)
   Genes: LRO1 [YNR008W]

108. PE (1-18:0, 2-16:1) diacylglycerol (1-18:0, 2-18:1) acyltransferase, ER membrane
   diglyceride (1-18:0, 2-18:1) + phosphatidylethanolamine (1-18:0, 2-16:1) <-> triglyceride (1-18:0, 2-18:1, 3-16:1) + 1-acylglycerophosphoethanolamine (18:0)  (cytoplasm)
   Genes: LRO1 [YNR008W]

109. PE (1-18:1, 2-16:1) diacylglycerol (1-18:0, 2-18:1) acyltransferase, ER membrane
   diglyceride (1-18:0, 2-18:1) + phosphatidylethanolamine (1-18:1, 2-16:1) <-> triglyceride (1-18:0, 2-18:1, 3-16:1) + 1-acylglycerophosphoethanolamine (18:1)  (cytoplasm)
   Genes: LRO1 [YNR008W]

110. PC (1-16:0, 2-16:1) diacylglycerol (1-18:0, 2-18:1) acyltransferase, ER membrane
   diglyceride (1-18:0, 2-18:1) + phosphatidylcholine (1-16:0, 2-16:1) <-> triglyceride (1-18:0, 2-18:1, 3-16:1) + 1-acylglycerophosphocholine (16:0)  (cytoplasm)
   Genes: LRO1 [YNR008W]

111. PC (1-16:1, 2-16:1) diacylglycerol (1-18:0, 2-18:1) acyltransferase, ER membrane
   diglyceride (1-18:0, 2-18:1) + phosphatidylcholine (1-16:1, 2-16:1) <-> triglyceride (1-18:0, 2-18:1, 3-16:1) + 1-acylglycerophosphocholine (16:1)  (cytoplasm)
   Genes: LRO1 [YNR008W]

112. PC (1-18:1, 2-16:1) diacylglycerol (1-18:0, 2-18:1) acyltransferase, ER membrane
   diglyceride (1-18:0, 2-18:1) + phosphatidylcholine (1-18:1, 2-16:1) <-> triglyceride (1-18:0, 2-18:1, 3-16:1) + 1-acylglycerophosphocholine (18:1)  (cytoplasm)
   Genes: LRO1 [YNR008W]

113. PC (1-18:1, 2-18:1) diacylglycerol (1-18:0, 2-18:1) acyltransferase, ER membrane
   diglyceride (1-18:0, 2-18:1) + phosphatidylcholine (1-18:1, 2-18:1) <-> triglyceride (1-18:0, 2-18:1, 3-18:1) + 1-acylglycerophosphocholine (18:1)  (cytoplasm)
   Genes: LRO1 [YNR008W]

114. PE (1-16:0, 2-18:1) diacylglycerol (1-18:0, 2-18:1) acyltransferase, ER membrane
   diglyceride (1-18:0, 2-18:1) + phosphatidylethanolamine (1-16:0, 2-18:1) <-> triglyceride (1-18:0, 2-18:1, 3-18:1) + 1-acylglycerophosphoethanolamine (16:0)  (cytoplasm)
   Genes: LRO1 [YNR008W]

115. PE (1-16:1, 2-18:1) diacylglycerol (1-18:0, 2-18:1) acyltransferase, ER membrane
   diglyceride (1-18:0, 2-18:1) + phosphatidylethanolamine (1-16:1, 2-18:1) <-> triglyceride (1-18:0, 2-18:1, 3-18:1) + 1-acylglycerophosphoethanolamine (16:1)  (cytoplasm)
   Genes: LRO1 [YNR008W]

116. PE (1-18:0, 2-18:1) diacylglycerol (1-18:0, 2-18:1) acyltransferase, ER membrane
   diglyceride (1-18:0, 2-18:1) + phosphatidylethanolamine (1-18:0, 2-18:1) <-> triglyceride (1-18:0, 2-18:1, 3-18:1) + 1-acylglycerophosphoethanolamine (18:0)  (cytoplasm)
   Genes: LRO1 [YNR008W]

117. PE (1-18:1, 2-18:1) diacylglycerol (1-18:0, 2-18:1) acyltransferase, ER membrane
   diglyceride (1-18:0, 2-18:1) + phosphatidylethanolamine (1-18:1, 2-18:1) <-> triglyceride (1-18:0, 2-18:1, 3-18:1) + 1-acylglycerophosphoethanolamine (18:1)  (cytoplasm)
   Genes: LRO1 [YNR008W]

118. PC (1-16:0, 2-18:1) diacylglycerol (1-18:0, 2-18:1) acyltransferase, ER membrane
   diglyceride (1-18:0, 2-18:1) + phosphatidylcholine (1-16:0, 2-18:1) <-> triglyceride (1-18:0, 2-18:1, 3-18:1) + 1-acylglycerophosphocholine (16:0)  (cytoplasm)
   Genes: LRO1 [YNR008W]

119. PC (1-16:1, 2-18:1) diacylglycerol (1-18:0, 2-18:1) acyltransferase, ER membrane
   diglyceride (1-18:0, 2-18:1) + phosphatidylcholine (1-16:1, 2-18:1) <-> triglyceride (1-18:0, 2-18:1, 3-18:1) + 1-acylglycerophosphocholine (16:1)  (cytoplasm)
   Genes: LRO1 [YNR008W]

120. PC (1-18:0, 2-18:1) diacylglycerol (1-18:0, 2-18:1) acyltransferase, ER membrane
   diglyceride (1-18:0, 2-18:1) + phosphatidylcholine (1-18:0, 2-18:1) <-> triglyceride (1-18:0, 2-18:1, 3-18:1) + 1-acylglycerophosphocholine (18:0)  (cytoplasm)
   Genes: LRO1 [YNR008W]

121. PC (1-18:0, 2-16:1) diacylglycerol (1-18:1, 2-18:1) acyltransferase, ER membrane
   diglyceride (1-18:1, 2-18:1) + phosphatidylcholine (1-18:0, 2-16:1) <-> triglyceride (1-18:1, 2-18:1, 3-16:1) + 1-acylglycerophosphocholine (18:0)  (cytoplasm)
   Genes: LRO1 [YNR008W]

122. PE (1-16:0, 2-16:1) diacylglycerol (1-18:1, 2-18:1) acyltransferase, ER membrane
   diglyceride (1-18:1, 2-18:1) + phosphatidylethanolamine (1-16:0, 2-16:1) <-> triglyceride (1-18:1, 2-18:1, 3-16:1) + 1-acylglycerophosphoethanolamine (16:0)  (cytoplasm)
   Genes: LRO1 [YNR008W]

123. PE (1-16:1, 2-16:1) diacylglycerol (1-18:1, 2-18:1) acyltransferase, ER membrane
   diglyceride (1-18:1, 2-18:1) + phosphatidylethanolamine (1-16:1, 2-16:1) <-> triglyceride (1-18:1, 2-18:1, 3-16:1) + 1-acylglycerophosphoethanolamine (16:1)  (cytoplasm)
   Genes: LRO1 [YNR008W]

124. PE (1-18:0, 2-16:1) diacylglycerol (1-18:1, 2-18:1) acyltransferase, ER membrane
   diglyceride (1-18:1, 2-18:1) + phosphatidylethanolamine (1-18:0, 2-16:1) <-> triglyceride (1-18:1, 2-18:1, 3-16:1) + 1-acylglycerophosphoethanolamine (18:0)  (cytoplasm)
   Genes: LRO1 [YNR008W]

125. PE (1-18:1, 2-16:1) diacylglycerol (1-18:1, 2-18:1) acyltransferase, ER membrane
   diglyceride (1-18:1, 2-18:1) + phosphatidylethanolamine (1-18:1, 2-16:1) <-> triglyceride (1-18:1, 2-18:1, 3-16:1) + 1-acylglycerophosphoethanolamine (18:1)  (cytoplasm)
   Genes: LRO1 [YNR008W]

126. PC (1-16:0, 2-16:1) diacylglycerol (1-18:1, 2-18:1) acyltransferase, ER membrane
   diglyceride (1-18:1, 2-18:1) + phosphatidylcholine (1-16:0, 2-16:1) <-> triglyceride (1-18:1, 2-18:1, 3-16:1) + 1-acylglycerophosphocholine (16:0)  (cytoplasm)
   Genes: LRO1 [YNR008W]

127. PC (1-16:1, 2-16:1) diacylglycerol (1-18:1, 2-18:1) acyltransferase, ER membrane
   diglyceride (1-18:1, 2-18:1) + phosphatidylcholine (1-16:1, 2-16:1) <-> triglyceride (1-18:1, 2-18:1, 3-16:1) + 1-acylglycerophosphocholine (16:1)  (cytoplasm)
   Genes: LRO1 [YNR008W]

128. PC (1-18:1, 2-16:1) diacylglycerol (1-18:1, 2-18:1) acyltransferase, ER membrane
   diglyceride (1-18:1, 2-18:1) + phosphatidylcholine (1-18:1, 2-16:1) <-> triglyceride (1-18:1, 2-18:1, 3-16:1) + 1-acylglycerophosphocholine (18:1)  (cytoplasm)
   Genes: LRO1 [YNR008W]

129. PC (1-18:1, 2-18:1) diacylglycerol (1-18:1, 2-18:1) acyltransferase, ER membrane
   diglyceride (1-18:1, 2-18:1) + phosphatidylcholine (1-18:1, 2-18:1) <-> triglyceride (1-18:1, 2-18:1, 3-18:1) + 1-acylglycerophosphocholine (18:1)  (cytoplasm)
   Genes: LRO1 [YNR008W]

130. PE (1-16:0, 2-18:1) diacylglycerol (1-18:1, 2-18:1) acyltransferase, ER membrane
   diglyceride (1-18:1, 2-18:1) + phosphatidylethanolamine (1-16:0, 2-18:1) <-> triglyceride (1-18:1, 2-18:1, 3-18:1) + 1-acylglycerophosphoethanolamine (16:0)  (cytoplasm)
   Genes: LRO1 [YNR008W]

131. PE (1-16:1, 2-18:1) diacylglycerol (1-18:1, 2-18:1) acyltransferase, ER membrane
   diglyceride (1-18:1, 2-18:1) + phosphatidylethanolamine (1-16:1, 2-18:1) <-> triglyceride (1-18:1, 2-18:1, 3-18:1) + 1-acylglycerophosphoethanolamine (16:1)  (cytoplasm)
   Genes: LRO1 [YNR008W]

132. PE (1-18:0, 2-18:1) diacylglycerol (1-18:1, 2-18:1) acyltransferase, ER membrane
   diglyceride (1-18:1, 2-18:1) + phosphatidylethanolamine (1-18:0, 2-18:1) <-> triglyceride (1-18:1, 2-18:1, 3-18:1) + 1-acylglycerophosphoethanolamine (18:0)  (cytoplasm)
   Genes: LRO1 [YNR008W]

133. PE (1-18:1, 2-18:1) diacylglycerol (1-18:1, 2-18:1) acyltransferase, ER membrane
   diglyceride (1-18:1, 2-18:1) + phosphatidylethanolamine (1-18:1, 2-18:1) <-> triglyceride (1-18:1, 2-18:1, 3-18:1) + 1-acylglycerophosphoethanolamine (18:1)  (cytoplasm)
   Genes: LRO1 [YNR008W]

134. PC (1-16:0, 2-18:1) diacylglycerol (1-18:1, 2-18:1) acyltransferase, ER membrane
   diglyceride (1-18:1, 2-18:1) + phosphatidylcholine (1-16:0, 2-18:1) <-> triglyceride (1-18:1, 2-18:1, 3-18:1) + 1-acylglycerophosphocholine (16:0)  (cytoplasm)
   Genes: LRO1 [YNR008W]

135. PC (1-16:1, 2-18:1) diacylglycerol (1-18:1, 2-18:1) acyltransferase, ER membrane
   diglyceride (1-18:1, 2-18:1) + phosphatidylcholine (1-16:1, 2-18:1) <-> triglyceride (1-18:1, 2-18:1, 3-18:1) + 1-acylglycerophosphocholine (16:1)  (cytoplasm)
   Genes: LRO1 [YNR008W]

136. PC (1-18:0, 2-18:1) diacylglycerol (1-18:1, 2-18:1) acyltransferase, ER membrane
   diglyceride (1-18:1, 2-18:1) + phosphatidylcholine (1-18:0, 2-18:1) <-> triglyceride (1-18:1, 2-18:1, 3-18:1) + 1-acylglycerophosphocholine (18:0)  (cytoplasm)
   Genes: LRO1 [YNR008W]

137. glycerol-3-phosphate acyltransferase (18:0), ER membrane
   2 H+ + stearoyl-CoA + glycerol 3-phosphate -> CoA + 1-acyl-sn-glycerol 3-phosphate (18:0)  (cytoplasm)
   Genes: GPT2 [YKR067W]
   Note: model.S(1281,1002) curated (PR #222)

138. 1-acyl-sn-glycerol-3-phosphate acyltransferase (1-18:0, 2-16:1), ER membrane
   palmitoleoyl-CoA(4-) + 1-acyl-sn-glycerol 3-phosphate (18:0) -> CoA + phosphatidate (1-18:0, 2-16:1)  (cytoplasm)
   Genes: ALE1 [YOR175C]

139. glycerol-3-phosphate acyltransferase (16:0), lipid particle
   glycerol 3-phosphate + 2 H+ + palmitoyl-CoA -> CoA + 1-acyl-sn-glycerol 3-phosphate (16:0)  (cytoplasm)
   Genes: GPT2 [YKR067W]
   Note: model.S(1281,1008) curated (PR #222)

140. 1-acyl-sn-glycerol-3-phosphate acyltransferase (1-16:0, 2-18:1), lipid particle
   oleoyl-CoA + 1-acyl-sn-glycerol 3-phosphate (16:0) -> CoA + phosphatidate (1-16:0, 2-18:1)  (cytoplasm)
   Genes: SLC1 [YDL052C] or TGL4 [YKR089C] or TGL5 [YOR081C]

141. glycerol-3-phosphate acyltransferase (18:0), lipid particle
   glycerol 3-phosphate + 2 H+ + stearoyl-CoA -> CoA + 1-acyl-sn-glycerol 3-phosphate (18:0)  (cytoplasm)
   Genes: GPT2 [YKR067W]
   Note: model.S(1281,1010) curated (PR #222)

142. 1-acyl-sn-glycerol-3-phosphate acyltransferase (1-18:0, 2-18:1), lipid particle
   oleoyl-CoA + 1-acyl-sn-glycerol 3-phosphate (18:0) -> CoA + phosphatidate (1-18:0, 2-18:1)  (cytoplasm)
   Genes: SLC1 [YDL052C] or TGL4 [YKR089C] or TGL5 [YOR081C]

143. PA phosphatase (1-18:0, 2-18:1), ER membrane
   H2O + phosphatidate (1-18:0, 2-18:1) -> 2 H+ + phosphate + diglyceride (1-18:0, 2-18:1)  (cytoplasm)
   Genes: PAH1 [YMR165C]
   Note: model.S(1281,1041) curated (PR #222)

144. DAG lipase (1-16:0, 2-18:1), mitochondrion
   H2O + diglyceride (1-16:0, 2-18:1) -> H+ + 1-monoglyceride (16:0) + oleate  (cytoplasm)
   Genes: TGL2 [YDR058C]

145. DAG lipase (1-16:1, 2-18:1), mitochondrion
   H2O + diglyceride (1-16:1, 2-18:1) -> H+ + oleate + 1-monoglyceride (16:1)  (cytoplasm)
   Genes: TGL2 [YDR058C]

146. DAG lipase (1-18:0, 2-18:1), mitochondrion
   H2O + diglyceride (1-18:0, 2-18:1) -> H+ + oleate + 1-monoglyceride (18:0)  (cytoplasm)
   Genes: TGL2 [YDR058C]

147. DAG lipase (1-18:1, 2-18:1), mitochondrion
   H2O + diglyceride (1-18:1, 2-18:1) -> H+ + oleate + 1-monoglyceride (18:1)  (cytoplasm)
   Genes: TGL2 [YDR058C]

148. PA kinase (1-16:0, 2-16:1), Golgi membrane
   phosphatidate (1-16:0, 2-16:1) + H+ + ATP <-> ADP + 1,2-diacylglycerol 3-diphosphate (1-16:0, 2-16:1)  (cytoplasm)
   Note: model.S(1640,2934) curated (PR #222)

149. PA kinase (1-16:1, 2-16:1), Golgi membrane
   phosphatidate (1-16:1, 2-16:1) + H+ + ATP <-> ADP + 1,2-diacylglycerol 3-diphosphate (1-16:1, 2-16:1)  (cytoplasm)
   Note: model.S(1640,2935) curated (PR #222)

150. PA kinase (1-18:0, 2-16:1), Golgi membrane
   phosphatidate (1-18:0, 2-16:1) + H+ + ATP <-> ADP + 1,2-diacylglycerol 3-diphosphate (1-18:0, 2-16:1)  (cytoplasm)
   Note: model.S(1640,2936) curated (PR #222)

151. PA kinase (1-18:1, 2-16:1), Golgi membrane
   phosphatidate (1-18:1, 2-16:1) + H+ + ATP <-> ADP + 1,2-diacylglycerol 3-diphosphate (1-18:1, 2-16:1)  (cytoplasm)
   Note: model.S(1640,2937) curated (PR #222)

152. PA kinase (1-16:0, 2-18:1), Golgi membrane
   phosphatidate (1-16:0, 2-18:1) + H+ + ATP <-> ADP + 1,2-diacylglycerol 3-diphosphate (1-16:0, 2-18:1)  (cytoplasm)
   Note: model.S(1640,2938) curated (PR #222)

153. PA kinase (1-16:1, 2-18:1), Golgi membrane
   phosphatidate (1-16:1, 2-18:1) + H+ + ATP <-> ADP + 1,2-diacylglycerol 3-diphosphate (1-16:1, 2-18:1)  (cytoplasm)
   Note: model.S(1640,2939) curated (PR #222)

154. PA kinase (1-18:0, 2-18:1), Golgi membrane
   phosphatidate (1-18:0, 2-18:1) + H+ + ATP <-> ADP + 1,2-diacylglycerol 3-diphosphate (1-18:0, 2-18:1)  (cytoplasm)
   Note: model.S(1640,2940) curated (PR #222)

155. PA kinase (1-18:1, 2-18:1), Golgi membrane
   phosphatidate (1-18:1, 2-18:1) + H+ + ATP <-> ADP + 1,2-diacylglycerol 3-diphosphate (1-18:1, 2-18:1)  (cytoplasm)
   Note: model.S(1640,2941) curated (PR #222)

156. PA kinase (1-16:0, 2-16:1), vacuolar membrane
   phosphatidate (1-16:0, 2-16:1) + H+ + ATP <-> ADP + 1,2-diacylglycerol 3-diphosphate (1-16:0, 2-16:1)  (cytoplasm)
   Note: model.S(1658,2942) curated (PR #222)

157. PA kinase (1-16:1, 2-16:1), vacuolar membrane
   phosphatidate (1-16:1, 2-16:1) + H+ + ATP <-> ADP + 1,2-diacylglycerol 3-diphosphate (1-16:1, 2-16:1)  (cytoplasm)
   Note: model.S(1658,2943) curated (PR #222)

158. PA kinase (1-18:0, 2-16:1), vacuolar membrane
   phosphatidate (1-18:0, 2-16:1) + H+ + ATP <-> ADP + 1,2-diacylglycerol 3-diphosphate (1-18:0, 2-16:1)  (cytoplasm)
   Note: model.S(1658,2944) curated (PR #222)

159. PA kinase (1-18:1, 2-16:1), vacuolar membrane
   phosphatidate (1-18:1, 2-16:1) + H+ + ATP <-> ADP + 1,2-diacylglycerol 3-diphosphate (1-18:1, 2-16:1)  (cytoplasm)
   Note: model.S(1658,2945) curated (PR #222)

160. PA kinase (1-16:0, 2-18:1), vacuolar membrane
   phosphatidate (1-16:0, 2-18:1) + H+ + ATP <-> ADP + 1,2-diacylglycerol 3-diphosphate (1-16:0, 2-18:1)  (cytoplasm)
   Note: model.S(1658,2946) curated (PR #222)

161. PA kinase (1-16:1, 2-18:1), vacuolar membrane
   phosphatidate (1-16:1, 2-18:1) + H+ + ATP <-> ADP + 1,2-diacylglycerol 3-diphosphate (1-16:1, 2-18:1)  (cytoplasm)
   Note: model.S(1658,2947) curated (PR #222)

162. PA kinase (1-18:0, 2-18:1), vacuolar membrane
   phosphatidate (1-18:0, 2-18:1) + H+ + ATP <-> ADP + 1,2-diacylglycerol 3-diphosphate (1-18:0, 2-18:1)  (cytoplasm)
   Note: model.S(1658,2948) curated (PR #222)

163. PA kinase (1-18:1, 2-18:1), vacuolar membrane
   phosphatidate (1-18:1, 2-18:1) + H+ + ATP <-> ADP + 1,2-diacylglycerol 3-diphosphate (1-18:1, 2-18:1)  (cytoplasm)
   Note: model.S(1658,2949) curated (PR #222)

164. D-Glyceraldehyde:NAD+ oxidoreductase
   D-glyceraldehyde + H2O + NAD <-> 2 H+ + NADH + D-Glycerate  (cytoplasm)
   Genes: HFD1 [YMR110C]
   Note: added after new annotation (PR #142)

165. Glycerol-2-phosphate phosphohydrolase
   H2O + glycerol 2-phosphate(2-) -> glycerol + phosphate  (cytoplasm)

166. glycerol-1-phosphate phosphohydrolase
   H2O + glycerol 1-phosphate -> glycerol + phosphate  (cytoplasm)
   Genes: GPP1 [YIL053W] or GPP2 [YER062C]
   Note: added after the Biolog update (PR #149); glycerol 1-phosphate_P Source

Subsystem: Glycerolipid metabolism